One subsystem of CG (cumbof/muODE), a genome-scale metabolic model of an organism or community that the file does not name: 22 reactions and 14 genes.

- H+ + Methyloxaloacetate → CO2 + 2-Oxobutyrate in the cytosol. methyloxaloacetate carboxy-lyase (2-oxobutanoate-forming) (EC 4.1.1.112), encoded by CP102272_1_2283 or CP102272_1_5117 or CP102272_1_928 or CP102272_1_929.
- 2-Hydroxyethyl-ThPP + 2-Oxobutyrate ⇌ TPP + 2-Aceto-2-hydroxybutanoate in the cytosol. (S)-2-Aceto-2-hydroxybutanoate pyruvate-lyase (carboxylating) (EC 2.2.1.6), encoded by CP102272_1_4181 or CP102272_1_4575 or CP102272_1_4805 or CP102272_1_4824.
- H+ + Pyruvate + TPP → CO2 + 2-Hydroxyethyl-ThPP in the cytosol. pyruvate:thiamin diphosphate acetaldehydetransferase (decarboxylating) (EC 2.2.1.6), encoded by CP102272_1_4181 or CP102272_1_4575 or CP102272_1_4805 or CP102272_1_4824.
- ALCTT + TPP ⇌ Pyruvate + 2-Hydroxyethyl-ThPP in the cytosol. 2-Acetolactate pyruvate-lyase (carboxylating) (EC 2.2.1.6), encoded by CP102272_1_4181 or CP102272_1_4575 or CP102272_1_4805 or CP102272_1_4824.
- H+ + 2 Pyruvate → CO2 + ALCTT in the cytosol. pyruvate:pyruvate acetaldehydetransferase (decarboxylating) (EC 2.2.1.6), encoded by CP102272_1_4181 or CP102272_1_4575 or CP102272_1_4805 or CP102272_1_4824.
- H+ + ALCTT + NADPH → NADP + 2,3-Dihydroxy-isovalerate in the cytosol. 2,3-Dihydroxy-3-methylbutanoate:NADP+ oxidoreductase (isomerizing) (EC 1.1.1.86), encoded by CP102272_1_2116.
- 2,3-Dihydroxy-isovalerate → H2O + 3-Methyl-2-oxobutanoate in the cytosol. 2,3-Dihydroxy-3-methylbutanoate hydro-lyase (EC 4.2.1.9), encoded by CP102272_1_1817 or CP102272_1_354 or CP102272_1_4576.
- 2-Oxoglutarate + L-Valine ⇌ L-Glutamate + 3-Methyl-2-oxobutanoate in the cytosol. L-Valine:2-oxoglutarate aminotransferase (EC 2.6.1.42), encoded by CP102272_1_347 or CP102272_1_544.
- 2-Oxoglutarate + L-Leucine ⇌ L-Glutamate + 4MOP in the cytosol. L-Leucine:2-oxoglutarate aminotransferase (EC 2.6.1.42), encoded by CP102272_1_347 or CP102272_1_544.
- 2-Oxoglutarate + L-Isoleucine ⇌ L-Glutamate + 3MOP in the cytosol. L-Isoleucine:2-oxoglutarate aminotransferase (EC 2.6.1.42), encoded by CP102272_1_347 or CP102272_1_544.
- NADP + 2,3-Dihydroxy-isovalerate ⇌ H+ + NADPH + 2-Oxo-3-hydroxyisovalerate in the cytosol. (R)-2,3-Dihydroxy-3-methylbutanoate:NADP+ oxidoreductase (isomerizing) (EC 1.1.1.86), encoded by CP102272_1_2116.
- (2S)-2-hydroxy-2-methyl-3-oxobutanoate ⇌ 2-Oxo-3-hydroxyisovalerate in the cytosol. (S)-2-Acetolactate methylmutase (EC 1.1.1.86), encoded by CP102272_1_2116.
- H+ + Pyruvate + 2-Oxobutyrate → CO2 + 2-Aceto-2-hydroxybutanoate in the cytosol. pyruvate:2-oxobutanoate acetaldehydetransferase (decarboxylating) (EC 2.2.1.6), encoded by CP102272_1_4181 or CP102272_1_4575 or CP102272_1_4805 or CP102272_1_4824.
- 2-Aceto-2-hydroxybutanoate ⇌ (R)-3-Hydroxy-3-methyl-2-oxopentanoate in the cytosol. (S)-2-Aceto-2-hydroxybutanoate:NADP+ oxidoreductase (isomerizing) (EC 1.1.1.86), encoded by CP102272_1_2116.
- NADP + 2,3-Dihydroxy-3-methylvalerate ⇌ H+ + NADPH + (R)-3-Hydroxy-3-methyl-2-oxopentanoate in the cytosol. (R)-2,3-Dihydroxy-3-methylpentanoate:NADP+ oxidoreductase (isomerizing) (EC 1.1.1.86), encoded by CP102272_1_2116.
- H+ + NADPH + 2-Aceto-2-hydroxybutanoate ⇌ NADP + 2,3-Dihydroxy-3-methylvalerate in the cytosol. ketol-acid reductoisomerase (2-Acetolactate) (EC 1.1.1.86), encoded by CP102272_1_2116.
- 2,3-Dihydroxy-3-methylvalerate → H2O + 3MOP in the cytosol. (R)-2,3-Dihydroxy-3-methylpentanoate hydro-lyase (EC 4.2.1.9), encoded by CP102272_1_1817 or CP102272_1_354 or CP102272_1_4576.
- 2,3-Dihydroxy-3-methylvalerate → H2O + (R)-2-Oxo-3-methylpentanoate in the cytosol. dihydroxy-acid dehydratase (2,3-dihydroxy-3-methylpentanoate) (EC 4.2.1.9), encoded by CP102272_1_1817 or CP102272_1_354 or CP102272_1_4576.
- H+ + 2 Pyruvate → CO2 + (2S)-2-hydroxy-2-methyl-3-oxobutanoate in the cytosol. pyruvate:pyruvate acetaldehydetransferase (decarboxylating) (EC 2.2.1.6), encoded by CP102272_1_4181 or CP102272_1_4575 or CP102272_1_4805 or CP102272_1_4824.
- NADP + (2R)-2,3-dihydroxy-3-methylbutanoate ⇌ H+ + NADPH + (2S)-2-hydroxy-2-methyl-3-oxobutanoate in the cytosol. (R)-2,3-Dihydroxy-3-methylbutanoate:NADP+ oxidoreductase (isomerizing) (EC 1.1.1.86), encoded by CP102272_1_2116.
- TPP + (2S)-2-hydroxy-2-methyl-3-oxobutanoate ⇌ Pyruvate + 2-Hydroxyethyl-ThPP in the cytosol. (S)-2-Acetolactate pyruvate-lyase (carboxylating) (EC 2.2.1.6), encoded by CP102272_1_4181 or CP102272_1_4575 or CP102272_1_4805 or CP102272_1_4824.
- (2R)-2,3-dihydroxy-3-methylbutanoate → H2O + 3-Methyl-2-oxobutanoate in the cytosol. (R)-2,3-Dihydroxy-3-methylbutanoate hydro-lyase (EC 4.2.1.9), encoded by CP102272_1_1817 or CP102272_1_354 or CP102272_1_4576.

Subsystem: L-isoleucine biosynthesis III